Pyrimidine metabolism in Campylobacter jejuni
Subsystem of 2572075.3 (emmamglass/PATHGENN), a genome-scale metabolic model of Campylobacter jejuni. It holds 34 reactions and 29 genes.
The model file names no subsystems; reactions are grouped by the subsystem or pathway that their identifiers have in BiGG, VMH, KEGG or MetaCyc, so a group may be only a fragment of its pathway.
Gene identifiers with a prefix, such as cjs:CJS3_0877, appear to be sequence matches in KEGG and can belong to other species.

1. 3-Hydroxypropionate:Nadp+ Oxidoreductase, EC 1.1.1.-, 1.1.1.298
   Hydracrylic acid + NADP ⇌ 3-Oxopropanoate + NADPH + H+  (cytosol)
   Genes: cjs:CJS3_0877

2. CARBPSYN-RXN, EC 6.3.5.5
   H2O + 2 ATP + L-Glutamine + H2CO3 → Carbamoylphosphate + 2 ADP + Phosphate + L-Glutamate + 2 H+  (cytosol)
   Genes: cjp:A911_01345 or haxi:HAALTHF_04080n or cje:Cj1494c

3. ASPCARBTRANS-RXN, EC 2.1.3.2
   L-Aspartate + Carbamoylphosphate → N-Carbamoyl-L-aspartate + Phosphate + H+  (cytosol)
   Genes: cje:Cj1098

4. Dihydroorotase, EC 3.5.2.3
   H+ + N-Carbamoyl-L-aspartate ⇌ S-Dihydroorotate + H2O  (cytosol)
   Genes: cjl:PJ17_01275 or cju:C8J_1139

5. (S)-dihydroorotate:quinone oxidoreductase, EC 1.3.5.2
   Chinone + S-Dihydroorotate ⇌ Quinol + Orotate  (cytosol)
   Genes: cju:C8J_0755

6. OPRT, EC 2.4.2.10
   Orotidylic acid + PPi + H+ ⇌ Orotate + PRPP  (cytosol)
   Genes: cjj:CJJ81176_0258

7. UMP diphosphorylase, EC 2.4.2.9
   Uracil + PRPP → PPi + H+ + UMP  (cytosol)
   Genes: cjp:A911_06245

8. Ump Kinase, EC 2.7.4.14, 2.7.4.22, 2.7.4.4
   ATP + UMP + H+ ⇌ ADP + UDP  (cytosol)
   Genes: cje:Cj1274c

9. Rxnqt-4150, EC 3.1.3.5
   H2O + UMP → Uridine + Phosphate  (cytosol)
   Genes: cje:Cj0293

10. Cytidine-5'-Monophosphate Phosphoribohydrolase, EC 3.2.2.10
   H2O + CMP ⇌ Cytosine + alpha-D-Ribose 5-phosphate  (cytosol)
   Genes: gni:GNIT_2476

11. P1,P4-Bis(5'-Uridyl)-Tetraphosphate Uridylohydrolase, EC 3.6.1.17
   UppppU + H2O → UTP + H+ + UMP  (cytosol)
   Genes: nox:C5F49_07400

12. CTP synthase, EC 6.3.4.2
   UTP + H2O + ATP + L-Glutamine → ADP + Phosphate + L-Glutamate + CTP + 2 H+  (cytosol)
   Genes: hhm:BN341_18130 or cjj:CJJ81176_0054

13. CTP aminohydrolase, EC 3.5.4.13
   H2O + CTP + H+ ⇌ NH3 + UTP  (cytosol)
   Genes: cje:Cj1292

14. Utp:Ammonia Ligase (Adp-Forming), EC 6.3.4.2
   ATP + NH3 + UTP → ADP + Phosphate + CTP + 2 H+  (cytosol)
   Genes: hhm:BN341_18130 or cjj:CJJ81176_0054

15. ATP:CDP phosphotransferase, EC 2.7.4.6
   ATP + CDP ⇌ ADP + CTP  (cytosol)
   Genes: cju:C8J_0309

16. ATP:UDP phosphotransferase, EC 2.7.4.6
   ATP + UDP ⇌ ADP + UTP  (cytosol)
   Genes: cju:C8J_0309

17. 5'-Nucleotidase (Dcmp), EC 3.1.3.-, 3.1.3.5
   dCMP + H2O → Deoxycytidine + Phosphate  (cytosol)
   Genes: cje:Cj0293 or fsa:C5Q98_00870

18. Cytidine-5'-Monophosphate Phosphohydrolase, EC 3.1.3.5, 3.1.3.91
   H2O + CMP → Cytidine + Phosphate  (cytosol)
   Genes: cje:Cj0293

19. ODCase, EC 4.1.1.23
   H+ + Orotidylic acid → CO2 + UMP  (cytosol)
   Genes: cjy:QZ67_00383

20. Atp:2'-Deoxy-5-Hydroxymethylcytidine-5'-Diphosphate Phosphotransferase, EC 2.7.4.6
   2'-Deoxy-5-hydroxymethylcytidine-5'-diphosphate + ATP ⇌ 2'-Deoxy-5-hydroxymethylcytidine-5'-triphosphate + ADP  (cytosol)
   Genes: cju:C8J_0309

21. ATP:CMP phosphotransferase, EC 2.7.4.14, 2.7.4.25
   ATP + CMP + H+ → CDP + ADP  (cytosol)

22. 2'-Deoxycytidine diphosphate:oxidized-thioredoxin 2'-oxidoreductase, EC 1.17.4.1
   CDP + trdrd ⇌ dCDP + H2O + trdox  (cytosol)
   Genes: cjer:H730_01455 or cjp:A911_00115

23. Dcdp Phosphotransferase, EC 2.7.4.6
   ATP + dCDP ⇌ ADP + dCTP  (cytosol)
   Genes: cju:C8J_0309

24. Dctp Deaminase, EC 3.5.4.13
   dCTP + H2O + H+ ⇌ NH3 + dUTP  (cytosol)
   Genes: cje:Cj1292

25. Dutp Pyrophosphatase, EC 3.6.1.19, 3.6.1.23
   dUTP + H2O → dUMP + PPi + 2 H+  (cytosol)
   Genes: cjn:ICDCCJ07001_1310

26. ATP:dUMP phosphotransferase, EC 2.7.4.4, 2.7.4.9
   ATP + H+ + dUMP ⇌ ADP + dUDP  (cytosol)
   Genes: cje:Cj0766c

27. 2'-Deoxyuridine 5'-diphosphate:oxidized-thioredoxin, EC 1.17.4.1
   trdrd + UDP ⇌ dUDP + trdox + H2O  (cytosol)
   Genes: cjer:H730_01455 or cjp:A911_00115

28. Dudp Phosphotransferase, EC 2.7.4.6
   ATP + dUDP ⇌ ADP + dUTP  (cytosol)
   Genes: cju:C8J_0309

29. Thioredoxin Reductase (Nadph), EC 1.6.4.5, 1.8.1.9
   NADPH + H+ + trdox ⇌ NADP + trdrd  (cytosol)
   Genes: tsm:ASU32_13775 or bbev:BBEV_2608 or cje:Cj0559 or cje:Cj0146c

30. 5'-Nucleotidase (Dump), EC 3.1.3.5
   H2O + dUMP → Deoxyuridine + Phosphate  (cytosol)
   Genes: cje:Cj0293 or fsa:C5Q98_00870

31. 5,10-Methylenetetrahydrofolate,Nadph:Dump C-Methyltransferase, EC 2.1.1.148
   5-10-Methylenetetrahydrofolate + dUMP + FADH2 ⇌ FAD + Tetrahydrofolate + dTMP  (cytosol)
   Genes: cje:Cj0026c

32. Thymidylate Kinase, EC 2.7.4.12, 2.7.4.13, 2.7.4.9
   dTMP + ATP + H+ ⇌ dTDP + ADP  (cytosol)
   Genes: cje:Cj0766c

33. Dtdp Phosphotransferase, EC 2.7.4.6
   ATP + dTDP ⇌ TTP + ADP  (cytosol)
   Genes: cju:C8J_0309

34. 5'-nucleotidase (dTMP), EC 3.1.3.35, 3.1.3.5
   H2O + dTMP → Thymidine + Phosphate  (cytosol)
   Genes: cje:Cj0293 or fsa:C5Q98_00870

Genes: cje:Cj1274c, cjs:CJS3_0877, hhm:BN341_18130, cjj:CJJ81176_0054, cjer:H730_01455, cjp:A911_00115, tsm:ASU32_13775, bbev:BBEV_2608, cje:Cj0559, cje:Cj0146c, cjn:ICDCCJ07001_1310, cje:Cj0766c, cje:Cj1292, cjp:A911_01345, haxi:HAALTHF_04080n, cje:Cj1494c, gni:GNIT_2476, nox:C5F49_07400, cje:Cj0293, fsa:C5Q98_00870, cjj:CJJ81176_0258, cje:Cj1098, cjy:QZ67_00383, cjl:PJ17_01275, cju:C8J_1139, cjp:A911_06245, cje:Cj0026c, cju:C8J_0309, cju:C8J_0755